One subsystem of lane821s003042_shovill (franciscozorrilla/soil_auxo), a genome-scale metabolic model of an organism or community that the file does not name: 19 reactions and 30 genes.
The model file names no subsystems; reactions are grouped by the subsystem or pathway that their identifiers have in BiGG, VMH, KEGG or MetaCyc, so a group may be only a fragment of its pathway.

1. Alcohol dehydrogenase (ethanol, NADP), EC 1.1.1.1, 1.1.1.184, 1.1.1.2, 1.1.1.21, 1.1.1.71
   Ethanol + Nicotinamide adenine dinucleotide phosphate <-> Acetaldehyde + H+ + Nicotinamide adenine dinucleotide phosphate - reduced  (cytosol)
   Genes: contig00001_2348 or contig00002_73 or contig00004_180

2. Enolase, EC 4.2.1.11
   D-Glycerate 2-phosphate <-> H2O + Phosphoenolpyruvate  (cytosol)
   Genes: contig00002_223

3. Pyruvate kinase, EC 2.7.1.40
   ADP + H+ + Phosphoenolpyruvate -> ATP + Pyruvate  (cytosol)
   Genes: contig00001_336

4. Pyruvate dehydrogenase, EC 1.2.1.51, 1.2.4.1, 1.8.1.4, 2.3.1.12
   Coenzyme A + Nicotinamide adenine dinucleotide + Pyruvate -> Acetyl-CoA + CO2 + Nicotinamide adenine dinucleotide - reduced  (cytosol)
   Genes: contig00004_83 or (contig00001_1825 and contig00001_1826 and contig00001_1827 and contig00001_1828)

5. Phosphoenolpyruvate synthase, EC 2.7.9.2
   ATP + H2O + Pyruvate -> AMP + 2 H+ + Phosphoenolpyruvate + Phosphate  (cytosol)
   Genes: contig00003_175

6. Aldose 1-epimerase (glucose)
   D-Glucose (glc__bD_c) <-> D-Glucose (glc__D_c)  (cytosol)
   Genes: contig00001_1980

7. Hexokinase (D-glucose:ATP), EC 2.7.1.1, 2.7.1.2
   ATP + D-Glucose -> ADP + D-Glucose 6-phosphate + H+  (cytosol)
   Genes: contig00001_1984 or contig00001_31 or contig00001_672

8. Glucose-6-phosphate phosphatase, EC 3.1.3.58, 3.1.3.9
   D-Glucose 6-phosphate + H2O -> D-Glucose + Phosphate  (cytosol)
   Genes: contig00005_7

9. Glucose-6-phosphate isomerase, EC 5.3.1.9
   D-Glucose 6-phosphate <-> D-Fructose 6-phosphate  (cytosol)
   Genes: contig00002_72

10. Phosphofructokinase, EC 2.7.1.11
   ATP + D-Fructose 6-phosphate -> ADP + D-Fructose 1,6-bisphosphate + H+  (cytosol)
   Genes: contig00001_335

11. Fructose-bisphosphate aldolase, EC 4.1.2.13
   D-Fructose 1,6-bisphosphate <-> Dihydroxyacetone phosphate + Glyceraldehyde 3-phosphate  (cytosol)
   Genes: contig00001_1415 or contig00002_420

12. Triose-phosphate isomerase, EC 5.3.1.1
   Dihydroxyacetone phosphate <-> Glyceraldehyde 3-phosphate  (cytosol)
   Genes: contig00002_225

13. Glyceraldehyde-3-phosphate dehydrogenase, EC 1.2.1.12, 1.2.1.59
   Glyceraldehyde 3-phosphate + Nicotinamide adenine dinucleotide + Phosphate <-> 3-Phospho-D-glyceroyl phosphate + H+ + Nicotinamide adenine dinucleotide - reduced  (cytosol)
   Genes: contig00002_227

14. Glyceraldehyde-3-phosphate dehydrogenase (NAD(P)+) (phosphorylating), EC 1.2.1.13, 1.2.1.59
   3-Phospho-D-glyceroyl phosphate + H+ + Nicotinamide adenine dinucleotide phosphate - reduced -> Glyceraldehyde 3-phosphate + Nicotinamide adenine dinucleotide phosphate + Phosphate  (cytosol)
   Genes: contig00001_353

15. Phosphoglycerate kinase, EC 2.7.2.3
   3-Phospho-D-glycerate + ATP <-> 3-Phospho-D-glyceroyl phosphate + ADP  (cytosol)
   Genes: contig00002_226

16. Fructose-bisphosphatase, EC 3.1.3.11
   D-Fructose 1,6-bisphosphate + H2O -> D-Fructose 6-phosphate + Phosphate  (cytosol)
   Genes: contig00002_417

17. Glycine-cleavage complex, EC 1.8.1.4
   Dihydrolipolprotein H2S2X + Nicotinamide adenine dinucleotide -> H+ + Lipoylprotein S2X + Nicotinamide adenine dinucleotide - reduced  (cytosol)
   Genes: contig00001_692 or contig00004_83

18. Glucose-1-phosphate adenylyltransferase, EC 2.7.7.27
   ATP + D-Glucose 1-phosphate + H+ -> ADPglucose + Diphosphate  (cytosol)
   Genes: contig00001_1218 or contig00001_1219

19. Phosphoglycerate mutase, EC 5.4.2.1, 5.4.2.11, 5.4.2.12
   D-Glycerate 2-phosphate <-> 3-Phospho-D-glycerate  (cytosol)
   Genes: contig00001_1211 or contig00002_224

Subsystem: Glycolysis / Gluconeogenesis